Path2Models BMID000000142250: Cysteine and methionine metabolism
Organism: Escherichia coli O55:H7 str. RM12579
34 reactions and 27 genes.
The model assigns no subsystems; reactions are grouped by the KEGG pathway of their KEGG reaction, so a group may be only a fragment of its pathway. Arrows are two-way because the pipeline did not curate directions.

1. ATP:L-aspartate 4-phosphotransferase, EC 2.7.2.4
   ATP + L-aspartate(1-) <=> 4-phosphonato-L-aspartic acid(2-) + ADP  (intracellular)
   Genes: ECO55CA74_00010 or ECO55CA74_22785 or ECO55CA74_23200
   KEGG R00480

2. L-Aspartate-4-semialdehyde:NADP+ oxidoreductase (phosphorylating), EC 1.2.1.11
   H(+) + 4-phosphonato-L-aspartic acid(2-) + NADPH <=> L-aspartate 4-semialdehyde + NADP(+) + phosphate  (intracellular)
   Genes: ECO55CA74_19745
   KEGG R02291

3. L-Homoserine:NAD+ oxidoreductase, EC 1.1.1.3
   H(+) + NADH(2-) + L-aspartate 4-semialdehyde <=> L-homoserine zwitterion + NAD(+)  (intracellular)
   Genes: ECO55CA74_00010 or ECO55CA74_22785
   KEGG R01773

4. L-homoserine:NADP+ oxidoreductase, EC 1.1.1.3
   H(+) + L-aspartate 4-semialdehyde + NADPH <=> L-homoserine zwitterion + NADP(+)  (intracellular)
   Genes: ECO55CA74_00010 or ECO55CA74_22785
   KEGG R01775

5. Succinyl-CoA:L-homoserine O-succinyltransferase, EC 2.3.1.46
   CoA + O-succinyl-L-homoserinate(1-) <=> L-homoserine zwitterion + succinyl-CoA(5-)  (intracellular)
   Genes: ECO55CA74_23100
   KEGG R01777

6. Methylthioadenosine methylthioribohydrolase, EC 3.2.2.16, 3.2.2.9
   adenine + 5-S-methyl-5-thio-alpha-D-ribofuranose <=> 5'-S-methyl-5'-thioadenosine + H2O  (intracellular)
   Genes: ECO55CA74_00785
   KEGG R01401

7. S-adenosylmethioninamine:putrescine 3-aminopropyltransferase, EC 2.5.1.16
   H(+) + spermidine(3+) + 5'-S-methyl-5'-thioadenosine <=> putrescine + S-adenosylmethioninaminium  (intracellular)
   Genes: ECO55CA74_00595
   KEGG R01920

8. S-adenosyl-L-methionine carboxy-lyase [(5-deoxy-5-adenosyl)(3-aminopropyl)methylsulfonium-forming], EC 4.1.1.50
   H(+) + S-adenosyl-L-methionine <=> CO(2) + S-adenosylmethioninaminium  (intracellular)
   Genes: ECO55CA74_00590
   KEGG R00178

9. S-adenosylmethioninamine:spermidine 3-aminopropyltransferase, EC 2.5.1.16, 2.5.1.22
   H(+) + 5'-S-methyl-5'-thioadenosine + spermine(4+) <=> spermidine(3+) + S-adenosylmethioninaminium  (intracellular)
   Genes: ECO55CA74_00595
   KEGG R02869

10. L-cystathionine L-homocysteine-lyase (deaminating; pyruvate-forming), EC 4.4.1.8
   H2O + L-cystathionine dizwitterion <=> homocysteine zwitterion + NH4(+) + pyruvate  (intracellular)
   Genes: ECO55CA74_09905 or ECO55CA74_17785
   KEGG R01286

11. 5-Methyltetrahydrofolate:L-homocysteine S-methyltransferase, EC 2.1.1.13, 2.1.1.14
   L-methionine zwitterion + (6S)-5,6,7,8-tetrahydrofolate <=> homocysteine zwitterion + 5-methyltetrahydrofolate(2-)  (intracellular)
   Genes: ECO55CA74_23135 or ECO55CA74_22190
   KEGG R00946

12. 5-Methyltetrahydropteroyltri-L-glutamate:L-homocysteine S-methyltransferase, EC 2.1.1.14
   homocysteine zwitterion + 5-methyltetrahydropteroyltri-L-glutamate(4-) <=> tetrahydropteroyltri-L-glutamate(4-) + L-methionine zwitterion  (intracellular)
   Genes: ECO55CA74_22190 or ECO55CA74_23135
   KEGG R04405

13. R07396, EC 2.6.1.2, 2.6.1.42, 2.6.1.5, 2.6.1.57, 2.6.1.6, 2.6.1.73
   4-methylthio-2-oxobutanoate + L-glutamate <=> 2-oxoglutarate + L-methionine zwitterion  (intracellular)
   Genes: ECO55CA74_23360
   KEGG R07396

14. ATP:L-methionine S-adenosyltransferase, EC 2.5.1.6
   H2O + ATP + L-methionine zwitterion <=> diphosphate(3-) + S-adenosyl-L-methionine + phosphate  (intracellular)
   Genes: ECO55CA74_17165
   KEGG R00177

15. S-Adenosyl-L-methionine:DNA (cytosine-5-)-methyltransferase, EC 2.1.1.37
   H(+) + a DNA 5-methylcytosine + S-adenosyl-L-homocysteine <=> DNA-Cytosines + S-adenosyl-L-methionine  (intracellular)
   Genes: ECO55CA74_11605 or ECO55CA74_26424
   KEGG R04858

16. S-Adenosyl-L-methionine:L-homocysteine S-methyltransferase, EC 2.1.1.-, 2.1.1.10
   H(+) + S-adenosyl-L-homocysteine + L-methionine zwitterion <=> homocysteine zwitterion + S-adenosyl-L-methionine  (intracellular)
   Genes: ECO55CA74_22190 or ECO55CA74_23135
   KEGG R00650

17. S-(5-deoxy-D-ribos-5-yl)-L-homocysteine homocysteine-lyase [(4S)-4,5-dihydroxypentan-2,3-dione-forming], EC 4.4.1.21
   homocysteine zwitterion + (S)-4,5-dihydroxypentane-2,3-dione <=> S-(5-deoxy-D-ribos-5-yl)-L-homocysteine zwitterion  (intracellular)
   Genes: ECO55CA74_15885
   KEGG R01291

18. S-Adenosyl-L-homocysteine homocysteinylribohydrolase, EC 3.2.2.9
   adenine + S-(5-deoxy-D-ribos-5-yl)-L-homocysteine zwitterion <=> S-adenosyl-L-homocysteine + H2O  (intracellular)
   Genes: ECO55CA74_00785
   KEGG R00194

19. O4-succinyl-L-homoserine:hydrogen sulfide S-(3-amino-3-carboxypropyl)transferase, EC 2.5.1.-, 2.5.1.48, 4.2.99.9
   O-succinyl-L-homoserinate(1-) + hydrogen sulfide <=> homocysteine zwitterion + succinate(2-)  (intracellular)
   Genes: ECO55CA74_22780
   KEGG R01288

20. O-acetyl-L-homoserine acetate-lyase (L-homocysteine forming), EC 2.5.1.49
   H(+) + thioredoxin + trioxidosulfanidosulfate(1-) + O-acetyl-L-homoserine zwitterion <=> homocysteine zwitterion + thioredoxin disulfide + acetate + HSO(3)(-)  (intracellular)
   Genes: ECO55CA74_22780
   KEGG R02026

21. O3-acetyl-L-serine:hydrogen-sulfide 2-amino-2-carboxyethyltransferase, EC 2.5.1.47, 2.5.1.49, 2.5.1.65, 4.2.99.8
   acetate + L-cysteine zwitterion <=> O-acetyl-L-serine zwitterion + hydrogen sulfide  (intracellular)
   Genes: ECO55CA74_14580 or ECO55CA74_14610
   KEGG R00897

22. acetyl-CoA:L-serine O-acetyltransferase, EC 2.3.1.30
   CoA + O-acetyl-L-serine zwitterion <=> acetyl-CoA(4-) + L-serine  (intracellular)
   Genes: ECO55CA74_20830
   KEGG R00586

23. L-Serine hydro-lyase, EC 4.3.1.17
   2-aminoacrylic acid + H2O <=> L-serine  (intracellular)
   Genes: ECO55CA74_10880 or ECO55CA74_16450 or ECO55CA74_18285
   KEGG R00590

24. O3-Acetyl-L-serine acetate-lyase (adding hydrogen sulfide), EC 2.5.1.47, 2.5.1.48
   H(+) + S-sulfo-L-cysteine + acetate <=> trioxidosulfanidosulfate(1-) + O-acetyl-L-serine zwitterion  (intracellular)
   Genes: ECO55CA74_14610
   KEGG R03132

25. 3-Mercaptopyruvate:cyanide sulfurtransferase, EC 2.8.1.2
   pyruvate + trioxidosulfanidosulfate(1-) <=> 3-mercaptopyruvate + HSO(3)(-)  (intracellular)
   Genes: ECO55CA74_10585 or ECO55CA74_15095
   KEGG R03105

26. D-cysteine sulfide-lyase (deaminating; pyruvate-forming), EC 4.4.1.15
   H2O + D-cysteine zwitterion <=> H(+) + NH4(+) + pyruvate + hydrogen sulfide  (intracellular)
   Genes: ECO55CA74_11400
   KEGG R01874

27. L-Cysteine hydrogen-sulfide-lyase (deaminating; pyruvate-forming), EC 4.1.99.1, 4.4.1.1, 4.4.1.8
   H2O + L-cysteine zwitterion <=> H(+) + NH4(+) + pyruvate + hydrogen sulfide  (intracellular)
   Genes: ECO55CA74_09905 or ECO55CA74_17785
   KEGG R00782

28. O-acetyl-L-homoserine:hydrogen sulfide S-(3-amino-3-carboxypropyl)transferase, EC 2.5.1.49, 4.2.99.10, 4.2.99.8
   O-acetyl-L-homoserine zwitterion + hydrogen sulfide <=> homocysteine zwitterion + acetate  (intracellular)
   Genes: ECO55CA74_22780
   KEGG R01287

29. O-Acetyl-L-homoserine succinate-lyase (adding cysteine), EC 2.5.1.48, 2.5.1.49, 4.2.99.9
   H(+) + acetate + L-cystathionine dizwitterion <=> L-cysteine zwitterion + O-acetyl-L-homoserine zwitterion  (intracellular)
   Genes: ECO55CA74_22780
   KEGG R03217

30. O-Succinyl-L-homoserine succinate-lyase (adding cysteine), EC 2.5.1.48, 4.2.99.9
   H(+) + succinate(2-) + L-cystathionine dizwitterion <=> L-cysteine zwitterion + O-succinyl-L-homoserinate(1-)  (intracellular)
   Genes: ECO55CA74_22780
   KEGG R03260

31. O-Succinyl-L-homoserine succinate-lyase (deaminating; 2-oxobutanoate-forming), EC 2.5.1.48, 4.2.99.9
   H(+) + H2O + O-succinyl-L-homoserinate(1-) <=> 2 H(+) + NH4(+) + 2-oxobutanoate + succinate(2-)  (intracellular)
   Genes: ECO55CA74_22780
   KEGG R00999

32. L-Cystine L-Cysteine-lyase (deaminating), EC 4.4.1.1, 4.4.1.8
   H2O + L-cystine zwitterion <=> NH4(+) + pyruvate + 3-disulfanyl-L-alanine zwitterion  (intracellular)
   Genes: ECO55CA74_09905 or ECO55CA74_17785
   KEGG R02408

33. L-Methionine:oxygen oxidoreductase (deaminating), EC 1.4.3.2
   H2O + dioxygen + L-methionine zwitterion <=> NH4(+) + hydrogen peroxide + 4-methylthio-2-oxobutanoate  (intracellular)
   Genes: ECO55CA74_23360
   KEGG R00648

34. Trimethylaminoacetate:L-homosysteine S-methyltransferase, EC 2.1.1.5
   homocysteine zwitterion + betaine <=> N,N-dimethylglycine zwitterion + L-methionine zwitterion  (intracellular)
   Genes: ECO55CA74_22190 or ECO55CA74_23135
   KEGG R02821

Genes: ECO55CA74_00010, ECO55CA74_22785, ECO55CA74_23200, ECO55CA74_19745, ECO55CA74_23360, ECO55CA74_00785, ECO55CA74_00595, ECO55CA74_00590, ECO55CA74_23135, ECO55CA74_22190, ECO55CA74_09905, ECO55CA74_17785, ECO55CA74_17165, ECO55CA74_11605, ECO55CA74_26424, ECO55CA74_15885, ECO55CA74_22780, ECO55CA74_14580, ECO55CA74_14610, ECO55CA74_20830, ECO55CA74_10880, ECO55CA74_16450, ECO55CA74_18285, ECO55CA74_11400, ECO55CA74_10585, ECO55CA74_15095, ECO55CA74_23100